Methylglyoxal Metabolism in an organism or community that the file does not name
Subsystem of SRR9220647.asm1 (Gibbons-Lab/2021_microbiome_course_data), a genome-scale metabolic model of an organism or community that the file does not name. It holds 7 reactions and 12 genes.
The model file names no subsystems; reactions are grouped by the subsystem or pathway that their identifiers have in BiGG, VMH, KEGG or MetaCyc, so a group may be only a fragment of its pathway.

1. Aminoacetone:oxygen oxidoreductase(deaminating)(flavin-containing), EC 1.4.3.21, 1.4.3.4, 1.4.3.6
   Aminoacetone + H2O + O2 => Hydrogen peroxide + Methylglyoxal + Ammonium  (cytosol)

2. Aldose reductase (methylglyoxal), EC 1.1.1.-
   H+ + Methylglyoxal + NADPH => Acetol cytosol + NADP+  (cytosol)
   Genes: k141_124_30 or k141_156_8 or k141_166_117 or k141_173_13 or k141_177_19 or k141_3_10 or k141_44_24

3. D-Lactaldehyde:NAD+ 1-oxidoreductase, EC 1.1.1.78, 1.1.1.79
   H+ + Methylglyoxal + NADH => D-Lactaldehyde + NAD+  (cytosol)
   Genes: k141_124_30 or k141_176_48 or k141_177_19

4. Lacaldehyde reductase (R-propane-1,2-diol forming), EC 1.1.1.77
   H+ + D-Lactaldehyde + NADH <=> (R)-Propane-1,2-diol + NAD+  (cytosol)
   Genes: k141_177_19

5. Lactoylglutathione lyase, EC 4.4.1.5
   Reduced glutathione + Methylglyoxal => (R)-S-Lactoylglutathione  (cytosol)
   Genes: k141_160_43 or k141_20_64

6. Hydroxyacylglutathione hydrolase, EC 3.1.2.6
   H2O + (R)-S-Lactoylglutathione => Reduced glutathione + H+ + D-Lactate  (cytosol)
   Genes: k141_197_24

7. Methylglyoxal synthase, EC 4.2.3.3
   Dihydroxyacetone phosphate => Methylglyoxal + Phosphate  (cytosol)
   Genes: k141_80_2 (can also be spontaneous)

Genes: k141_124_30, k141_156_8, k141_166_117, k141_173_13, k141_177_19, k141_3_10, k141_44_24, k141_197_24, k141_176_48, k141_160_43, k141_20_64, k141_80_2